One subsystem of EMBL GEMs Olsenella profusa F0195, a genome-scale metabolic model of Olsenella profusa F0195: 71 reactions and 63 genes.
The model file names no subsystems; reactions are grouped by the subsystem or pathway that their identifiers have in BiGG, VMH, KEGG or MetaCyc, so a group may be only a fragment of its pathway.

1. 2  hydroxymethyl phenol transport inout via proton symport
   H+ [extracellular space] + 2 Hydroxymethyl phenol [extracellular space] <=> H+ [cytosol] + 2 Hydroxymethyl phenol [cytosol]

2. L-alanine transport via ABC system
   ATP [cytosol] + H2O [cytosol] + L-Alanine [extracellular space] => ADP [cytosol] + L-Alanine [cytosol] + H+ [cytosol] + Phosphate [cytosol]
   Genes: WP_021726018.1 and WP_021726087.1 and WP_021726145.1 and WP_021726161.1 and WP_021726168.1

3. L-arabinose transport via proton symport
   L-Arabinose [extracellular space] + H+ [extracellular space] <=> L-Arabinose [cytosol] + H+ [cytosol]
   Genes: WP_021725573.1 or WP_021727196.1

4. Arbutin transport via PEPPyr PTS
   Phosphoenolpyruvate [cytosol] + Arbutin [extracellular space] => Arbutin 6-phosphate [cytosol] + Pyruvate [cytosol]
   Genes: WP_021726094.1 and WP_021726266.1 and WP_021727461.1

5. L asparagine reversible transport via proton symport
   L-Asparagine [extracellular space] + H+ [extracellular space] <=> L-Asparagine [cytosol] + H+ [cytosol]

6. L aspartate reversible transport via proton symport
   L-Aspartate [extracellular space] + H+ [extracellular space] <=> L-Aspartate [cytosol] + H+ [cytosol]
   Genes: WP_021725238.1

7. Calcium efflux  via ABC system, EC 3.6.3, 3.6.3.8
   ATP [cytosol] + Calcium [cytosol] + H2O [cytosol] => ADP [cytosol] + H+ [cytosol] + Phosphate [cytosol] + Calcium [extracellular space]
   Genes: WP_021726829.1

8. Cadmium transport out via ABC system, EC 3.6.3.46
   ATP [cytosol] + Cadmium [cytosol] + H2O [cytosol] => ADP [cytosol] + H+ [cytosol] + Phosphate [cytosol] + Cadmium [extracellular space]
   Genes: WP_021726400.1

9. Cellobiose transport via PEP:Pyr PTS
   Phosphoenolpyruvate [cytosol] + Cellobiose [extracellular space] => Pyruvate [periplasm] + 6pgg c [cytosol]
   Genes: WP_021726640.1 or (WP_021725645.1 and WP_021726673.1)

10. Choline sulfate transport in via ABC system
   ATP [cytosol] + H2O [cytosol] + Choline sulfate [extracellular space] => ADP [cytosol] + H+ [cytosol] + Phosphate [cytosol] + Choline sulfate [cytosol]

11. Cobalt transport via ABC system
   ATP [cytosol] + H2O [cytosol] + Co2+ [extracellular space] => ADP [cytosol] + Co2+ [cytosol] + H+ [cytosol] + Phosphate [cytosol]

12. Cytosine transport in via proton symport
   Cytosine [extracellular space] + H+ [extracellular space] => Cytosine [cytosol] + H+ [cytosol]
   Genes: WP_040651065.1

13. Copper export via ATPase, EC 3.6.3.4
   ATP [cytosol] + Cu2+ [cytosol] + H2O [cytosol] => ADP [cytosol] + H+ [cytosol] + Phosphate [cytosol] + Cu2+ [extracellular space]
   Genes: WP_021725454.1

14. D-alanine transport via proton symport
   D-Alanine [extracellular space] + H+ [extracellular space] <=> D-Alanine [cytosol] + H+ [cytosol]
   Genes: WP_021726593.1

15. Dodecanoate transport via proton symport
   Dodecanoate (n-C12:0) [periplasm] + H+ [periplasm] => Dodecanoate (n-C12:0) [cytosol] + H+ [cytosol]

16. Dextrin transport in via proton symport
   H+ [extracellular space] + Dextrin [extracellular space] => H+ [cytosol] + Dextrin [cytosol]

17. Iron (II) transport via ABC system
   ATP [cytosol] + H2O [cytosol] + Fe2+ [extracellular space] => ADP [cytosol] + Fe2+ [cytosol] + H+ [cytosol] + Phosphate [cytosol]
   Genes: WP_021726243.1 or WP_021726696.1 or WP_040651281.1 or (WP_021726140.1 and WP_021726464.1) or (WP_021726693.1 and WP_040651281.1)

18. Iron (III) transport via ABC system, EC 3.6.3.30
   ATP [cytosol] + H2O [cytosol] + Fe3+ [extracellular space] => ADP [cytosol] + Fe3+ [cytosol] + H+ [cytosol] + Phosphate [cytosol]
   Genes: WP_021726140.1 and WP_021726464.1

19. Folate transport via proton simport
   H+ [extracellular space] + Folate [extracellular space] <=> H+ [cytosol] + Folate [cytosol]

20. D-fructose transport via PEP:Pyr PTS
   Phosphoenolpyruvate [cytosol] + D-Fructose [extracellular space] => D-Fructose 1-phosphate [cytosol] + Pyruvate [cytosol]
   Genes: WP_021726384.1 or (WP_021727017.1 and WP_051332909.1) or (WP_021726094.1 and WP_021726266.1 and WP_021726384.1)

21. Fumarate reversible transport via symport
   Fumarate [extracellular space] + H+ [extracellular space] <=> Fumarate [cytosol] + H+ [cytosol]
   Genes: WP_021725794.1

22. Galactarate transport in via proton symport
   H+ [extracellular space] + D Galactarate [extracellular space] => H+ [cytosol] + D Galactarate [cytosol]

23. D galactose transport in via proton symport
   D-Galactose [extracellular space] + H+ [extracellular space] => D-Galactose [cytosol] + H+ [cytosol]
   Genes: WP_021725573.1

24. Galactitol transport via PEP:Pyr PTS
   Phosphoenolpyruvate [cytosol] + Galactitol [extracellular space] => Galactitol 1-phosphate [cytosol] + Pyruvate [cytosol]
   Genes: WP_021725553.1 and WP_021725617.1 and WP_084620985.1

25. D-galacturonate transport via proton symport, reversible
   D-Galacturonate [extracellular space] + H+ [extracellular space] <=> D-Galacturonate [cytosol] + H+ [cytosol]

26. D-gluconate transport via proton symport, reversible
   D-Gluconate [extracellular space] + H+ [extracellular space] <=> D-Gluconate [cytosol] + H+ [cytosol]

27. L-glutamine transport via ABC system, EC 3.6.3.21
   ATP [cytosol] + H2O [cytosol] + L-Glutamine [extracellular space] => ADP [cytosol] + L-Glutamine [cytosol] + H+ [cytosol] + Phosphate [cytosol]
   Genes: WP_021725321.1 and WP_021725322.1 and WP_021725341.1 and WP_021725344.1

28. L-glutamate transport via ABC system, EC 3.6.3.21
   ATP [cytosol] + H2O [cytosol] + L-Glutamate [extracellular space] => ADP [cytosol] + L-Glutamate [cytosol] + H+ [cytosol] + Phosphate [cytosol]
   Genes: WP_040652460.1 and WP_051332880.1

29. L glutamate transport via proton symport  reversible
   L-Glutamate [extracellular space] + H+ [extracellular space] <=> L-Glutamate [cytosol] + H+ [cytosol]
   Genes: WP_021725238.1

30. Glucan transport via ATP transporter
   ATP [cytosol] + H2O [cytosol] + Beta-1,3/1,4-glucan (Barley, n=6, Glc beta1->3,4 Glc) [extracellular space] => ADP [cytosol] + H+ [cytosol] + Phosphate [cytosol] + Beta-1,3/1,4-glucan (Barley, n=6, Glc beta1->3,4 Glc) [cytosol]

31. Glucan transport via ATP transporter
   ATP [cytosol] + H2O [cytosol] + Beta-1,3/1,4-glucan (Barley, n=4, Glc beta1->3,4 Glc) [extracellular space] => ADP [cytosol] + H+ [cytosol] + Phosphate [cytosol] + Beta-1,3/1,4-glucan (Barley, n=4, Glc beta1->3,4 Glc) [cytosol]

32. Na+/glutamate symport
   L-Glutamate [extracellular space] + Sodium [extracellular space] => L-Glutamate [cytosol] + Sodium [cytosol]
   Genes: WP_021725238.1

33. Glycine betaine transport via proton symport, reversible
   Glycine betaine [extracellular space] + H+ [extracellular space] <=> Glycine betaine [cytosol] + H+ [cytosol]
   Genes: WP_021726600.1

34. Glycerol transport via uniport (facilitated diffusion)
   Glycerol [extracellular space] => Glycerol [cytosol]
   Genes: WP_021726787.1

35. Hexadecanoate transport via proton symport
   H+ [periplasm] + Hexadecanoate (n-C16:0) [periplasm] => H+ [cytosol] + Hexadecanoate (n-C16:0) [cytosol]

36. Hydroquinone transport inout via proton symport
   H+ [extracellular space] + Hydroquinone [extracellular space] <=> H+ [cytosol] + Hydroquinone [cytosol]

37. L-isoleucine transport via ABC system
   ATP [cytosol] + H2O [cytosol] + L-Isoleucine [extracellular space] => ADP [cytosol] + H+ [cytosol] + L-Isoleucine [cytosol] + Phosphate [cytosol]
   Genes: WP_021726018.1 and WP_021726087.1 and WP_021726145.1 and WP_021726161.1 and WP_021726168.1

38. Lactose transport via PEP:Pyr PTS
   Phosphoenolpyruvate [cytosol] + Lactose [extracellular space] => Pyruvate [cytosol] + Lactose-6-phosphate [cytosol]
   Genes: WP_021726476.1 and WP_021726508.1

39. L-leucine transport via ABC system
   ATP [cytosol] + H2O [cytosol] + L-Leucine [extracellular space] => ADP [cytosol] + H+ [cytosol] + L-Leucine [cytosol] + Phosphate [cytosol]
   Genes: WP_021726018.1 and WP_021726087.1 and WP_021726145.1 and WP_021726161.1 and WP_021726168.1

40. Laminoribiose transport via ABC-transporter
   ATP [cytosol] + H2O [cytosol] + Laminaribiose [extracellular space] => ADP [cytosol] + H+ [cytosol] + Phosphate [cytosol] + Laminaribiose [cytosol]

41. L malate reversible transport via proton symport
   H+ [extracellular space] + L-Malate [extracellular space] <=> H+ [cytosol] + L-Malate [cytosol]
   Genes: WP_021725794.1

42. Malate transport via diffusion (periplasm to cytosol)
   H+ [periplasm] + L-Malate [periplasm] <=> H+ [cytosol] + L-Malate [cytosol]

43. Maltose transport via PEP:Pyr PTS
   Phosphoenolpyruvate [cytosol] + Maltose [extracellular space] => Maltose 6'-phosphate [cytosol] + Pyruvate [cytosol]
   Genes: WP_021724930.1 and WP_021726094.1 and WP_021726266.1

44. D-mannose transport via PEP:Pyr PTS
   Phosphoenolpyruvate [cytosol] + D-Mannose [extracellular space] => D-Mannose 6-phosphate [cytosol] + Pyruvate [cytosol]
   Genes: WP_021725213.1 or (WP_021725213.1 and WP_021726094.1 and WP_021726266.1)

45. L-methionine transport via ABC system
   ATP [cytosol] + H2O [cytosol] + L-Methionine [extracellular space] => ADP [cytosol] + H+ [cytosol] + L-Methionine [cytosol] + Phosphate [cytosol]
   Genes: WP_021727103.1 and WP_040651816.1 and WP_051332960.1

46. Magnesium transport in/out via permease (no H+)
   Magnesium [extracellular space] => Magnesium [cytosol]
   Genes: WP_021727366.1

47. Manganese transport in via proton symport
   H+ [extracellular space] + Mn2+ [extracellular space] => H+ [cytosol] + Mn2+ [cytosol]
   Genes: WP_021727436.1 or WP_040650647.1

48. Molybdate transport via ABC system, EC 3.6.3.29
   ATP [cytosol] + H2O [cytosol] + Molybdate [extracellular space] => ADP [cytosol] + H+ [cytosol] + Molybdate [cytosol] + Phosphate [cytosol]
   Genes: WP_021725724.1 and WP_021725741.1 and WP_040651390.1

49. Nitrite transport in via proton symport, reversible
   H+ [extracellular space] + Nitrite [extracellular space] <=> H+ [cytosol] + Nitrite [cytosol]

50. O-antigen unit (O5) translocase
   H+ [periplasm] + Undecaprenyl diphosphate galactose-rhamnose-mannose-abequose-acetyl [cytosol] => H+ [cytosol] + Undecaprenyl diphosphate galactose-rhamnose-mannose-abequose-acetyl [periplasm]

51. O-antigen unit (O5) translocase
   Undecaprenyl diphosphate galactose-rhamnose-mannose-abequose-acetyl [periplasm] => Undecaprenyl diphosphate galactose-rhamnose-mannose-abequose-acetyl [extracellular space]

52. Octadecanoate transport via proton symport
   H+ [periplasm] + Octadecanoate (n-C18:0) [periplasm] => H+ [cytosol] + Octadecanoate (n-C18:0) [cytosol]

53. Octadecenoate transport via proton symport
   H+ [periplasm] + Octadecenoate (n-C18:1) [periplasm] => H+ [cytosol] + Octadecenoate (n-C18:1) [cytosol]

54. PACt2r
   H+ [extracellular space] + Phenylacetic acid [extracellular space] <=> H+ [cytosol] + Phenylacetic acid [cytosol]

55. L-proline transport via ABC system
   ATP [cytosol] + H2O [cytosol] + L-Proline [extracellular space] => ADP [cytosol] + H+ [cytosol] + Phosphate [cytosol] + L-Proline [cytosol]
   Genes: WP_021724890.1 and WP_021726544.1

56. Raffinose transport in via proton symport
   H+ [extracellular space] + Raffinose [extracellular space] => H+ [cytosol] + Raffinose [cytosol]

57. Riboflavin transport in via proton symport
   H+ [extracellular space] + Riboflavin [extracellular space] => H+ [cytosol] + Riboflavin [cytosol]
   Genes: WP_021725713.1

58. Salicin transport via PEP:Pyr PTS
   Phosphoenolpyruvate [cytosol] + Salicin [extracellular space] => Pyruvate [cytosol] + Salicin 6-phosphate [cytosol]
   Genes: WP_021726094.1 and WP_021726266.1 and WP_021727461.1

59. Sulfate transport in via proton symport
   H+ [extracellular space] + Sulfate [extracellular space] => H+ [cytosol] + Sulfate [cytosol]

60. Sulfur diffusion
   Sulfur [extracellular space] <=> Sulfur [cytosol]
   Genes: none (spontaneous)

61. Sucrose transport via PEP:Pyr PTS
   Phosphoenolpyruvate [cytosol] + Sucrose [extracellular space] => Pyruvate [cytosol] + Sucrose 6-phosphate [cytosol]
   Genes: (WP_021725967.1 and WP_021726094.1 and WP_021726266.1) or (WP_021726094.1 and WP_021726266.1 and WP_040652199.1)

62. Taurine transport via ABC system, EC 3.6.3.36
   ATP [cytosol] + H2O [cytosol] + Taurine [extracellular space] => ADP [cytosol] + H+ [cytosol] + Phosphate [cytosol] + Taurine [cytosol]

63. Urate permease
   H+ [extracellular space] + Urate [extracellular space] <=> H+ [cytosol] + Urate [cytosol]

64. L-valine transport via ABC system
   ATP [cytosol] + H2O [cytosol] + L-Valine [extracellular space] => ADP [cytosol] + H+ [cytosol] + Phosphate [cytosol] + L-Valine [cytosol]
   Genes: WP_021726018.1 and WP_021726087.1 and WP_021726145.1 and WP_021726161.1 and WP_021726168.1

65. Xanthine transport in via proton symport
   H+ [extracellular space] + Xanthine [extracellular space] => H+ [cytosol] + Xanthine [cytosol]
   Genes: WP_051332915.1

66. Xylotriose ABC transport
   ATP [cytosol] + H2O [cytosol] + Xylotriose [extracellular space] => ADP [cytosol] + H+ [cytosol] + Phosphate [cytosol] + Xylotriose [cytosol]

67. Oligo-xylan ABC transport
   ATP [cytosol] + H2O [cytosol] + Xylan (4 backbone units, 1 glcur side chain) [extracellular space] => ADP [cytosol] + H+ [cytosol] + Phosphate [cytosol] + Xylan (4 backbone units, 1 glcur side chain) [cytosol]

68. Xylobiose ABC transport
   ATP [cytosol] + H2O [cytosol] + Xylobiose [extracellular space] => ADP [cytosol] + H+ [cytosol] + Phosphate [cytosol] + Xylobiose [cytosol]

69. D-xylose transport in via proton symport
   H+ [extracellular space] + D-Xylose [extracellular space] => H+ [cytosol] + D-Xylose [cytosol]
   Genes: WP_021725573.1

70. D-ribose transport via ABC system, EC 3.6.3.17
   ATP [cytosol] + H2O [cytosol] + D-Ribose [extracellular space] => ADP [cytosol] + H+ [cytosol] + Phosphate [cytosol] + D-Ribose [cytosol]
   Genes: WP_021727364.1 and WP_021727433.1 and WP_021727443.1 and WP_084620849.1

71. D ribose transport out via ABC system
   ATP [cytosol] + H2O [cytosol] + D-Ribose [cytosol] => ADP [cytosol] + H+ [cytosol] + Phosphate [cytosol] + D-Ribose [extracellular space]
   Genes: WP_021727364.1 and WP_021727433.1 and WP_021727443.1 and WP_084620849.1

Genes: WP_021726018.1, WP_021726087.1, WP_021726145.1, WP_021726161.1, WP_021726168.1, WP_021725573.1, WP_021727196.1, WP_021726094.1, WP_021726266.1, WP_021727461.1, WP_021725238.1, WP_021726829.1, WP_021726400.1, WP_021726640.1, WP_021725645.1, WP_021726673.1, WP_040651065.1, WP_021725454.1, WP_021726593.1, WP_021726243.1, WP_021726696.1, WP_040651281.1, WP_021726140.1, WP_021726464.1, WP_021726693.1, WP_021726384.1, WP_021727017.1, WP_051332909.1, WP_021725794.1, WP_021725553.1, WP_021725617.1, WP_084620985.1, WP_021725321.1, WP_021725322.1, WP_021725341.1, WP_021725344.1, WP_040652460.1, WP_051332880.1, WP_021726600.1, WP_021726787.1, WP_021726476.1, WP_021726508.1, WP_021724930.1, WP_021725213.1, WP_021727103.1, WP_040651816.1, WP_051332960.1, WP_021727366.1, WP_021727436.1, WP_040650647.1, WP_021725724.1, WP_021725741.1, WP_040651390.1, WP_021724890.1, WP_021726544.1, WP_021727364.1, WP_021727433.1, WP_021727443.1, WP_084620849.1, WP_021725713.1, WP_021725967.1, WP_040652199.1, WP_051332915.1

Subsystem: Transport